One subsystem of BiGGr 562_54942, a genome-scale metabolic model of Escherichia coli (genome 562.54942): 5 reactions and 7 genes.
The model file names no subsystems; reactions are grouped by the subsystem or pathway that their identifiers have in BiGG, VMH, KEGG or MetaCyc, so a group may be only a fragment of its pathway.

- 5-amino-6-(D-ribitylamino)uracil + (2S)-2-hydroxy-3-oxobutyl phosphate(2-) -> 6,7-dimethyl-8-(1-D-ribityl)lumazine + 2 H2O + phosphate in the cytosol. riboflavin synthase, encoded by ECAGCDON_00315.
- ATP(4-) + pyridoxal -> ADP(3-) + hydron + pyridoxal 5'-phosphate(2-) in the cytosol. pyridoxal kinase, encoded by ECAGCDON_02338 or ECAGCDON_01548.
- 2 hydron + 2 superoxide -> hydrogen peroxide + dioxygen in the cytosol. superoxide dismutase, encoded by ECAGCDON_03828 or ECAGCDON_01568.
- 5-(2-hydroxyethyl)-4-methylthiazole + ATP(4-) -> 4-methyl-5-(2-phosphonatooxyethyl)thiazole(2-) + ADP(3-) + hydron in the cytosol. hydroxyethylthiazole kinase, encoded by ECAGCDON_02017.
- (R)-4'-phosphonatopantothenate(3-) + CTP(4-) + L-cysteine zwitterion -> N-[(R)-4-phosphonatopantothenoyl]-L-cysteinate(3-) + cytidine 5'-monophosphate(2-) + hydron + diphosphate(3-) in the cytosol. phosphopantothenate-cysteine ligase, encoded by ECAGCDON_03556.

Genes: ECAGCDON_00315, ECAGCDON_02338, ECAGCDON_01548, ECAGCDON_02017, ECAGCDON_03556, ECAGCDON_03828, ECAGCDON_01568

Subsystem: Cofactor and Prosthetic Group Metabolism